One subsystem of Gut microbiome atlas model msp_0023, a genome-scale metabolic model of Bacteroides caccae (metagenomic species pangenome msp_0023): 16 reactions.
The model file names no subsystems; reactions are grouped by the subsystem or pathway that their identifiers have in BiGG, VMH, KEGG or MetaCyc, so a group may be only a fragment of its pathway.

1. (R)-Mevalonate:NAD+ oxidoreductase (CoA-acetylating), EC 1.1.1.88
   2 NAD + CoA + Mevalonic acid ⇌ 2 NADH + 2 H+ + HMG-CoA  (cytosol)

2. ATP:(R)-5-phosphomevalonate phosphotransferase, EC 2.7.4.2
   ATP + 5-phosphomevalonate ⇌ ADP + 5-diphosphomevalonate  (cytosol)

3. ATP:(R)-5-diphosphomevalonate carboxy-lyase (dehydrating), EC 4.1.1.33
   ATP + 5-diphosphomevalonate → ADP + Phosphate + CO2 + Isopentenyldiphosphate  (cytosol)

4. Isopentenyl-diphosphate delta3-delta2-isomerase, EC 5.3.3.2
   Isopentenyldiphosphate ⇌ DMAPP  (cytosol)

5. Dimethylallyl-diphosphate:isopentenyl-diphosphate, EC 2.5.1.1, 2.5.1.10, 2.5.1.29
   Isopentenyldiphosphate + DMAPP → PPi + Geranyldiphosphate  (cytosol)

6. Geranyl-diphosphate:isopentenyl-diphosphate geranyltrans-transferase, EC 2.5.1.1, 2.5.1.10, 2.5.1.29
   Isopentenyldiphosphate + Geranyldiphosphate → PPi + Farnesyldiphosphate  (cytosol)

7. trans,trans-Farnesyl-diphosphate:isopentenyl-diphosphate, EC 2.5.1.29
   Isopentenyldiphosphate + Farnesyldiphosphate → PPi + Geranylgeranyl diphosphate  (cytosol)

8. Hexaprenyl-pyrophosphate-synthase, EC 2.5.1.83
   3 Isopentenyldiphosphate + Farnesyldiphosphate → 3 PPi + all-trans-Hexaprenyl diphosphate  (cytosol)

9. di-trans,poly-cis-Decaprenyl-diphosphate:isopentenyl-diphosphate, EC 2.5.1.31
   7 Isopentenyldiphosphate + trans,trans,cis-Geranylgeranyl diphosphate → 7 PPi + Bactoprenyl diphosphate  (cytosol)

10. CTP: 2-C-Methyl-D-erythritol 4-phosphate cytidylyltransferase, EC 2.7.7.60
   CTP + 2-C-methyl-D-erythritol4-phosphate ⇌ PPi + 4--cytidine5-diphospho-2-C-methyl-D-erythritol  (cytosol)

11. ATP: 4-(Cytidine 5'-diphospho)-2-C-methyl-D-erythritol, EC 2.7.1.148
   ATP + 4--cytidine5-diphospho-2-C-methyl-D-erythritol ⇌ ADP + 2-phospho-4--cytidine5-diphospho-2-C-methyl-D-erythritol  (cytosol)

12. 2-Phospho-4-(cytidine 5'-diphospho)-2-C-methyl-D-erythritol, EC 4.6.1.12
   CMP + 2-C-methyl-D-erythritol2-4-cyclodiphosphate → 2-phospho-4--cytidine5-diphospho-2-C-methyl-D-erythritol  (cytosol)

13. 1-Deoxy-D-xylulose-5-phosphate isomeroreductase, EC 1.1.1.267
   NADP + 2-C-methyl-D-erythritol4-phosphate ⇌ NADPH + H+ + 1-deoxy-D-xylulose5-phosphate  (cytosol)

14. (E)-4-hydroxy-3-methylbut-2-en-1-yl-diphosphate:oxidized ferredoxinoxidoreductase (hydrating), EC 1.17.7.1
   2-C-methyl-D-erythritol2-4-cyclodiphosphate + 2 Reducedferredoxin ⇌ H2O + 1-Hydroxy-2-methyl-2-butenyl 4-diphosphate + 2 Oxidizedferredoxin  (cytosol)

15. isopentenyl-diphosphate:NAD(P)+ oxidoreductase, EC 1.17.1.2
   NADPH + H+ + 1-Hydroxy-2-methyl-2-butenyl 4-diphosphate → H2O + NADP + Isopentenyldiphosphate  (cytosol)

16. 1-hydroxy-2-methyl-2-(E)-butenyl 4-diphosphate reductase (dmpp), EC 1.17.1.2
   NADH + H+ + 1-Hydroxy-2-methyl-2-butenyl 4-diphosphate → H2O + NAD + DMAPP  (cytosol)

Subsystem: Terpenoid backbone biosynthesis